AGORA2 Acinetobacter baumannii AB 2008 15 45: Lysine metabolism
Organism: Acinetobacter baumannii AB 2008 15 45
10 reactions and 15 genes.

1. 4-hydroxy-tetrahydrodipicolinate synthase
   L-Aspartate 4-semialdehyde + Pyruvate <=> 4-hydroxy-tetrahydrodipicolinate + Water + proton  (cytosol)
   Genes: 1221256.3.3803.peg or 1221256.3.684.peg

2. 4-hydroxy-tetrahydrodipicolinate reductase
   4-hydroxy-tetrahydrodipicolinate + proton + Nicotinamide adenine dinucleotide - reduced <=> Water + Nicotinamide adenine dinucleotide + 2,3,4,5-Tetrahydrodipicolinate  (cytosol)
   Genes: 1221256.3.709.peg

3. tetrahydrodipicolinate succinylase, EC 2.3.1.117
   Water + Succinyl-CoA + 2,3,4,5-Tetrahydrodipicolinate => Coenzyme A + N-Succinyl-2-L-amino-6-oxoheptanedioate  (cytosol)
   Genes: 1221256.3.1140.peg

4. succinyldiaminopimelate transaminase, EC 2.6.1.17
   2-Oxoglutarate + N-Succinyl-LL-2,6-diaminoheptanedioate <=> L-glutamate + N-Succinyl-2-L-amino-6-oxoheptanedioate  (cytosol)
   Genes: 1221256.3.124_10.peg

5. Acetyl-L,L-diaminopimelate aminotransferase, EC 2.6.1.-
   2-Oxoglutarate + N6-Acetyl-LL-2,6-diaminoheptanedioate <=> N Acetyl L 2 amino 6 oxopimelate + L-glutamate  (cytosol)
   Genes: 1221256.3.1123.peg or 1221256.3.2842.peg or 1221256.3.559.peg

6. N-acetyl-L,L-diaminopimelate deacetylase, EC 3.5.1.47
   Water + N6-Acetyl-LL-2,6-diaminoheptanedioate <=> LL-2,6-Diaminoheptanedioate + Acetate  (cytosol)
   Genes: 1221256.3.2515_17.peg

7. diaminopimelate epimerase, EC 5.1.1.7
   LL-2,6-Diaminoheptanedioate <=> meso-2,6-Diaminoheptanedioate  (cytosol)
   Genes: B752_RS0113065

8. diaminopimelate decarboxylase, EC 4.1.1.20
   meso-2,6-Diaminoheptanedioate + proton => Carbon dioxide + L-lysine  (cytosol)
   Genes: 1221256.3.1654_22.peg or 1221256.3.2948_22.peg or 1221256.3.3022_21.peg

9. Lysine 2,3-aminomutase (EC 5.4.3.2)
   L-lysine <=> (3S)-3,6-Diaminohexanoate  (cytosol)
   Genes: B752_RS0106645

10. succinyl-diaminopimelate desuccinylase, EC 3.5.1.18
   Water + N-Succinyl-LL-2,6-diaminoheptanedioate => LL-2,6-Diaminoheptanedioate + Succinate  (cytosol)
   Genes: 1221256.3.2992.peg

Genes: 1221256.3.709.peg, 1221256.3.3803.peg, 1221256.3.684.peg, 1221256.3.1123.peg, 1221256.3.2842.peg, 1221256.3.559.peg, 1221256.3.2515_17.peg, 1221256.3.1654_22.peg, 1221256.3.2948_22.peg, 1221256.3.3022_21.peg, B752_RS0113065, B752_RS0106645, 1221256.3.2992.peg, 1221256.3.124_10.peg, 1221256.3.1140.peg